Vitamin B6 metabolism in Escherichia sp. 3_2_53FAA
Subsystem of AGORA 1.03 Escherichia sp. 3_2_53FAA, a genome-scale metabolic model of Escherichia sp. 3_2_53FAA. It holds 14 reactions and 12 genes.

1. Erythrose 4-phosphate dehydrogenase (E4PD), EC 1.2.1.72
   D-Erythrose 4-phosphate + H2O + NAD+ <=> 4-Phospho-D-erythronate + 2 H+ + NADH  (cytosol)
   Genes: 469598.5.peg.1591 or 469598.5.peg.2042 or 469598.5.peg.2545

2. Erythronate 4-phosphate (4per) dehydrogenase (PERD), EC 1.1.1.290
   4-Phospho-D-erythronate + NAD+ <=> H+ + NADH + 2-Oxo-3-hydroxy-4-phosphobutanoate  (cytosol)
   Genes: 469598.5.peg.2916

3. O-Phospho-4-hydroxy-L-threonine:2-oxoglutarate aminotransferase (OHPBAT), EC 2.6.1.52
   L-glutamate(1-) + 2-Oxo-3-hydroxy-4-phosphobutanoate <=> 2-Oxoglutarate + O-Phospho-4-hydroxy-L-threonine  (cytosol)
   Genes: 469598.5.peg.86

4. 4-Hydroxy-L-threonine synthase (4HTHRS), EC 4.2.3, 4.2.3.1
   H2O + O-Phospho-4-hydroxy-L-threonine => 4-Hydroxy-L-threonine + phosphate  (cytosol)
   Genes: 469598.5.peg.3783

5. Pyridoxine 5-phosphate synthase (PDX5PS)
   1-deoxy-D-xylulose 5-phosphate + NAD+ + O-Phospho-4-hydroxy-L-threonine => CO2 + 2 H2O + H+ + NADH + Pyridoxine 5-phosphate + phosphate  (cytosol)
   Genes: 469598.5.peg.3176

6. Pyridoxine 5-Phosphate Oxidase (PDX5PO)
   O2 + Pyridoxine 5-phosphate => Hydrogen peroxide + Pyridoxal 5-phosphate  (cytosol)
   Genes: 469598.5.peg.1897

7. pyridoxine 5-phosphate oxidase (anaerboic (PDX5PO2)
   NAD+ + Pyridoxine 5-phosphate => H+ + NADH + Pyridoxal 5-phosphate  (cytosol)
   Genes: 469598.5.peg.1897

8. NAD-dependent threonine 4-phosphate dehydrogenase (PHTHRDH)
   NAD+ + O-Phospho-4-hydroxy-L-threonine <=> 2-Amino-3-oxo-4-phosphonooxybutyrate + H+ + NADH  (cytosol)
   Genes: 469598.5.peg.328 or 469598.5.peg.3838

9. 4-hydroxythreonine-4-phosphate dehydrogenase (AMOPBHL)
   2-Amino-3-oxo-4-phosphonooxybutyrate + H+ => 3-Amino-2-oxopropyl phosphate + CO2  (cytosol)

10. pyridoxine 5-phosphate synthase (PDX5PSYN)
   3-Amino-2-oxopropyl phosphate + 1-deoxy-D-xylulose 5-phosphate => 2 H2O + H+ + Pyridoxine 5-phosphate + phosphate  (cytosol)
   Genes: 469598.5.peg.3176

11. Pyridoxamine Kinase (PYDAMK), EC 2.7.1.35
   ATP + Pyridoxamine => ADP + H+ + Pyridoxamine 5-phosphate  (cytosol)
   Genes: 469598.5.peg.1895 or 469598.5.peg.3047

12. Pyridoxamine 5-Phosphate Oxidase (PYAM5POr)
   H2O + O2 + Pyridoxamine 5-phosphate => Hydrogen peroxide + Ammonium + Pyridoxal 5-phosphate  (cytosol)
   Genes: 469598.5.peg.1897

13. Pyridoxal Kinase (PYDXK), EC 2.7.1.35
   ATP + Pyridoxal => ADP + H+ + Pyridoxal 5-phosphate  (cytosol)
   Genes: 469598.5.peg.1895 or 469598.5.peg.3047

14. Pyridoxine Kinase (PYDXNK), EC 2.7.1.35
   ATP + Pyridoxine => ADP + H+ + Pyridoxine 5-phosphate  (cytosol)
   Genes: 469598.5.peg.1895 or 469598.5.peg.3047

Genes: 469598.5.peg.3783, 469598.5.peg.1591, 469598.5.peg.2042, 469598.5.peg.2545, 469598.5.peg.86, 469598.5.peg.1897, 469598.5.peg.3176, 469598.5.peg.2916, 469598.5.peg.328, 469598.5.peg.3838, 469598.5.peg.1895, 469598.5.peg.3047